Riboflavin metabolism in Oligella ureolytica DSM 18253
Subsystem of 1122619.3 (emmamglass/ProbioticsAndWomensHealth), a genome-scale metabolic model of Oligella ureolytica DSM 18253. It holds 8 reactions and 6 genes.
The model file names no subsystems; reactions are grouped by the subsystem or pathway that their identifiers have in BiGG, VMH, KEGG or MetaCyc, so a group may be only a fragment of its pathway.
The model names genes by KEGG entries, such as our:CEQ07_09610. These are probably homologs, not this organism's own genes.

1. 3,4-Dihydroxy-2-butanone 4-phosphate synthase (rxn32814_c), EC 4.1.99.12
   D-Ribulose5-phosphate => 3-4-dihydroxy-2-butanone4-phosphate + Formate + H+  (cytosol)
   Genes: our:CEQ07_09610

2. 5-amino-6-(D-ribitylamino)uracil butanedionetransferase (rxn32021_c), EC 2.5.1.78
   4--1-D-Ribitylamino-5-aminouracil + 3-4-dihydroxy-2-butanone4-phosphate => 2 H2O + Phosphate + H+ + 6-7-Dimethyl-8--1-D-ribityllumazine  (cytosol)
   Genes: our:CEQ07_09605

3. 6,7-Dimethyl-8-(1-D-ribityl)lumazine:6,7-dimethyl-8-(1-D-ribityl) (rxn32591_c), EC 2.5.1.9
   2 6-7-Dimethyl-8--1-D-ribityllumazine + H+ => Riboflavin + 4--1-D-Ribitylamino-5-aminouracil  (cytosol)
   Genes: our:CEQ07_01180

4. ATP:riboflavin 5'-phosphotransferase (rxn32424_c), EC 2.7.1.26
   ATP + Riboflavin <=> ADP + FMN  (cytosol)
   Genes: our:CEQ07_04035 or sbr:SY1_23010

5. ATP:FMN adenylyltransferase (rxn33129_c), EC 2.7.7.2
   ATP + FMN => PPi + FAD  (cytosol)
   Genes: our:CEQ07_04035 or sbr:SY1_23010

6. GTP 7,8-8,9-dihydrolase (diphosphate-forming) (rxn32287_c), EC 3.5.4.25
   3 H2O + GTP => 2,5-Diamino-6-(5'-phosphoribosylamino)-4-pyrimidineone + PPi + Formate + 3 H+  (cytosol)
   Genes: our:CEQ07_09610

7. 2,5-Diamino-6-hydroxy-4-(5-phosphoribosylamino)-pyrimidine 2-aminohydrolase (rxn32932_c), EC 3.5.4.26
   H2O + H+ + 2,5-Diamino-6-(5'-phosphoribosylamino)-4-pyrimidineone => 5-Amino-6--5-phosphoribosylaminouracil + NH3  (cytosol)
   Genes: our:CEQ07_01175

8. 5-Amino-6-(5-Phosphoribitylamino)Uracil:Nadp+ 1'-Oxidoreductase (rxn33143_c), EC 1.1.1.193
   5-Amino-6--5-phosphoribitylaminouracil + NADP <=> NADPH + H+ + 5-Amino-6--5-phosphoribosylaminouracil  (cytosol)
   Genes: our:CEQ07_01175

Genes: our:CEQ07_01180, our:CEQ07_09610, our:CEQ07_09605, our:CEQ07_04035, sbr:SY1_23010, our:CEQ07_01175